One subsystem of Manihot_esculenta_SEED_model (dengxiao01/model_contorl), a genome-scale metabolic model of Manihot esculenta: 16 reactions and 31 genes.
The model file names no subsystems; reactions are grouped by the subsystem or pathway that their identifiers have in BiGG, VMH, KEGG or MetaCyc, so a group may be only a fragment of its pathway.

reaction | equation | compartment | EC | gene rule | PMID
(S)-malate:NAD+ oxidoreductase | NAD + L-Malate <-> NADH + Oxaloacetate + H+ | cytosol_0 | 1.1.1.299, 1.1.1.37 | cassava4.1_011550m or cassava4.1_011311m or cassava4.1_034460m or cassava4.1_011026m or cassava4.1_010105m or cassava4.1_011133m or cassava4.1_031156m or cassava4.1_025429m or cassava4.1_008657m or cassava4.1_010611m or cassava4.1_010609m | -
acetyl CoA oxaloacetate C acetyltransferase pro S carboxymethyl forming ADP phosphorylating | ATP + CoA + Citrate <-> ADP + Phosphate + Acetyl-CoA + Oxaloacetate | cytosol_0 | 2.3.3.8 | (cassava4.1_008344m or cassava4.1_008335m or cassava4.1_006928m) or (cassava4.1_003902m or cassava4.1_003908m) | -
(S)-malate:NAD+ oxidoreductase | NAD + L-Malate <-> NADH + Oxaloacetate + H+ | stroma_0 | 1.1.1.299, 1.1.1.37 | cassava4.1_011550m or cassava4.1_011311m or cassava4.1_034460m or cassava4.1_011026m or cassava4.1_010105m or cassava4.1_011133m or cassava4.1_031156m or cassava4.1_025429m or cassava4.1_008657m or cassava4.1_010611m or cassava4.1_010609m | -
(S)-malate:NAD+ oxidoreductase | NAD + L-Malate <-> NADH + Oxaloacetate + H+ | mitochondria_0 | 1.1.1.299, 1.1.1.37 | cassava4.1_011550m or cassava4.1_011311m or cassava4.1_034460m or cassava4.1_011026m or cassava4.1_010105m or cassava4.1_011133m or cassava4.1_031156m or cassava4.1_025429m or cassava4.1_008657m or cassava4.1_010611m or cassava4.1_010609m | -
citrate condensing enzyme m0 | H2O + Acetyl-CoA + Oxaloacetate -> CoA + H+ + Citrate | mitochondria_0 | 2.3.3.1, 2.3.3.16, 2.3.3.3 | cassava4.1_005825m or cassava4.1_006853m or cassava4.1_012522m or cassava4.1_005823m | -
citrate hydro lyase cis aconitate forming m0 | Citrate <-> H2O + cis-Aconitate | mitochondria_0 | 4.2.1.3, 4.2.1.4 | cassava4.1_000903m or cassava4.1_033921m or cassava4.1_000908m or cassava4.1_001348m | -
isocitrate hydro lyase cis aconitate forming m0 | D-threo-Isocitric acid <-> H2O + cis-Aconitate | mitochondria_0 | 4.2.1.3 | cassava4.1_000903m or cassava4.1_033921m or cassava4.1_000908m or cassava4.1_001348m | -
(S)-malate:NAD+ oxidoreductase | NAD + L-Malate <-> NADH + Oxaloacetate + H+ | peroxisome_0 | 1.1.1.299, 1.1.1.37 | cassava4.1_011550m or cassava4.1_011311m or cassava4.1_034460m or cassava4.1_011026m or cassava4.1_010105m or cassava4.1_011133m or cassava4.1_031156m or cassava4.1_025429m or cassava4.1_008657m or cassava4.1_010611m or cassava4.1_010609m | -
citrate condensing enzyme x0 | H2O + Acetyl-CoA + Oxaloacetate -> CoA + H+ + Citrate | peroxisome_0 | 2.3.3.1, 2.3.3.16, 2.3.3.3 | cassava4.1_005825m or cassava4.1_006853m or cassava4.1_012522m or cassava4.1_005823m | -
Succinate:CoA ligase (ADP-forming) | ATP + CoA + Succinate <-> ADP + Phosphate + Succinyl-CoA | mitochondria_0 | 6.2.1.5 | (cassava4.1_010959m or cassava4.1_034079m) or (cassava4.1_007411m or cassava4.1_008387m) | -
S malate hydro lyase fumarate forming m0 | L-Malate <-> H2O + Fumarate | mitochondria_0 | 4.2.1.2 | cassava4.1_027209m or cassava4.1_007064m | -
citrate hydro lyase cis aconitate forming | Citrate <-> H2O + cis-Aconitate | cytosol_0 | 4.2.1.3, 4.2.1.4 | cassava4.1_000903m or cassava4.1_033921m or cassava4.1_000908m or cassava4.1_001348m | -
isocitrate hydro lyase cis aconitate forming | D-threo-Isocitric acid <-> H2O + cis-Aconitate | cytosol_0 | 4.2.1.3 | cassava4.1_000903m or cassava4.1_033921m or cassava4.1_000908m or cassava4.1_001348m | -
citrate hydro lyase cis aconitate forming d0 | Citrate <-> H2O + cis-Aconitate | stroma_0 | 4.2.1.3, 4.2.1.4 | cassava4.1_000903m or cassava4.1_033921m or cassava4.1_000908m or cassava4.1_001348m | -
isocitrate hydro lyase cis aconitate forming d0 | D-threo-Isocitric acid <-> H2O + cis-Aconitate | stroma_0 | 4.2.1.3 | cassava4.1_000903m or cassava4.1_033921m or cassava4.1_000908m or cassava4.1_001348m | -
Isocitrate NAD plus oxidoreductase decarboxylating m0 | NAD + D-threo-Isocitric acid -> NADH + CO2 + 2-Oxoglutarate | mitochondria_0 | 1.1.1.286, 1.1.1.41 | cassava4.1_009796m | -

Genes: cassava4.1_011550m, cassava4.1_011311m, cassava4.1_034460m, cassava4.1_011026m, cassava4.1_010105m, cassava4.1_011133m, cassava4.1_031156m, cassava4.1_025429m, cassava4.1_008657m, cassava4.1_010611m, cassava4.1_010609m, cassava4.1_008344m, cassava4.1_008335m, cassava4.1_006928m, cassava4.1_003902m, cassava4.1_003908m, cassava4.1_010959m, cassava4.1_034079m, cassava4.1_007411m, cassava4.1_008387m, cassava4.1_027209m, cassava4.1_007064m, cassava4.1_000903m, cassava4.1_033921m, cassava4.1_000908m, cassava4.1_001348m, cassava4.1_009796m, cassava4.1_005825m, cassava4.1_006853m, cassava4.1_012522m, cassava4.1_005823m

Subsystem: Citrate cycle (TCA cycle)